One subsystem of AGORA2 Streptococcus mutans NN2025, a genome-scale metabolic model of Streptococcus mutans NN2025, version 2.01: 5 reactions and 9 genes.

1. Aminobutyraldehyde Dehydrogenase, EC 1.2.1.-, 1.2.1.19, 1.2.1.3
   4-Aminobutanal + H2O + NAD+ => 4-Aminobutanoate + 2 H+ + NADH  (cytosol)
   Genes: WP_002264294.1 or SMUNN2025_RS05345
   Rhea 19108; KEGG R02549; MetaNetX MNXR95191

2. beta-Alanyl-CoA cmmonia-lyase
   beta-Alanyl-CoA <=> H+ + Ammonium + acryloyl-CoA(4-)  (cytosol)
   Genes: SMUNN2025_RS08285 or argH [WP_002265787.1]

3. beta-Alanyl-N(pai)-methyl-L-histidine hydrolase
   Anserine + H2O <=> 3-Methylhistidine + beta-alanine  (cytosol)
   Genes: SMUNN2025_RS02815

4. N-(D-1-carboxyethyl)-beta-alanine:NAD+ oxidoreductase(beta-alanine-forming)
   beta-Alanopine + H2O + NAD+ <=> beta-alanine + H+ + NADH + Pyruvate  (cytosol)
   Genes: SMUNN2025_RS05580 or I6L88_RS04590 [WP_002262814.1]

5. N-Acetyl-beta-alanine amidohydrolase
   H2O + N-Acetyl-beta-alanine <=> Acetate + beta-alanine  (cytosol)
   Genes: SMUNN2025_RS07825 or WP_019312723.1

Genes: WP_002264294.1, SMUNN2025_RS05345, SMUNN2025_RS08285, argH, SMUNN2025_RS02815, SMUNN2025_RS05580, I6L88_RS04590, SMUNN2025_RS07825, WP_019312723.1

Subsystem: Beta-alanine metabolism